# Propanoate metabolism - Sulfurospirillum sp. hDNRA2
KEGG pathway sulh00640
Organism: Sulfurospirillum sp. hDNRA2 (Prokaryotes > Bacteria > Campylobacterota > Sulfurospirillum)
Derived from the reference map by orthology, which does not show that the pathway is active here.
Only part of this genome's gene assignments is listed here.
Class: Metabolism > Carbohydrate metabolism

Reactions:
* Propanoyl-CoA <=> Propionyladenylate. Propionyladenylate + CoA <=> AMP + Propanoyl-CoA (R00926, EC 6.2.1.1). Catalysed by acetyl-CoA synthetase: acs (NL930_04365).
* Propionyladenylate <=> Propanoate. ATP + Propanoate <=> Diphosphate + Propionyladenylate (R01354, EC 6.2.1.1). Catalysed by acetyl-CoA synthetase: acs.
* Succinate <=> Succinyl-CoA. ATP + Succinate + CoA <=> ADP + Orthophosphate + Succinyl-CoA (R00405, EC 6.2.1.5). Catalysed by succinyl-CoA synthetase alpha subunit: sucD (NL930_05990).
